Glyoxylate and dicarboxylate metabolism in Pseudothermotoga thermarum DSM 5069
Subsystem of KBase model GCF_000217815.1, a genome-scale metabolic model of Pseudothermotoga thermarum DSM 5069. It holds 9 reactions and 7 genes.
The model file names no subsystems; reactions are grouped by the subsystem or pathway that their identifiers have in BiGG, VMH, KEGG or MetaCyc, so a group may be only a fragment of its pathway.

1. (R,R)-tartrate hydro-lyase (oxaloacetate-forming) (rxn00245_c0), EC 4.2.1.32
   Tartrate → H2O + Oxaloacetate  (cytosol)
   Genes: THETH_RS02045 or THETH_RS02040

2. 4-hydroxy-2-oxoglutarate glyoxylate-lyase (pyruvate-forming) (rxn00328_c0), EC 4.1.3.16, 4.1.3.42
   4-Hydroxy-2-oxoglutarate ⇌ Pyruvate + Glyoxalate  (cytosol)
   Genes: THETH_RS03490

3. Glycolate:NADP+ oxidoreductase (rxn00324_c0), EC 1.1.1.26, 1.1.1.79
   NADP + Glycolate ⇌ NADPH + Glyoxalate + H+  (cytosol)
   Genes: THETH_RS02760

4. Glycolate:NAD+ oxidoreductase (rxn00512_c0), EC 1.1.1.26, 1.1.1.29, 1.1.99.14
   NAD + Glycolate ⇌ NADH + Glyoxalate + H+  (cytosol)
   Genes: THETH_RS02760

5. aldehyde dehydrogenase (glyoxylate, NAD) (rxn05734_c0)
   H2O + NAD + Glyoxalate ⇌ NADH + 2 H+ + Oxalate  (cytosol)
   Genes: THETH_RS08855

6. isocitrate glyoxylate-lyase (succinate-forming) (rxn00336_c0), EC 4.1.3.1
   Succinate + Glyoxalate → Isocitrate  (cytosol)

7. Formate:NAD+ oxidoreductase (rxn00371_c0), EC 1.17.1.9, 1.2.1.2
   NAD + Formate → NADH + CO2  (cytosol)
   Genes: THETH_RS10225

8. glycolaldehyde:NAD+ oxidoreductase (rxn00979_c0), EC 1.2.1.21
   H2O + NAD + Glycolaldehyde → NADH + 2 H+ + Glycolate  (cytosol)

9. Glycolate:oxygen 2-oxidoreductase (rxn00333_c0), EC 1.1.3.15
   O2 + Glycolate → H2O2 + Glyoxalate  (cytosol)
   Genes: THETH_RS01735

Genes: THETH_RS02045, THETH_RS02040, THETH_RS02760, THETH_RS08855, THETH_RS01735, THETH_RS03490, THETH_RS10225